ethylene glycol biosynthesis (engineered) in an organism or community that the file does not name
Subsystem of SRR22360828_bin.6 (ParkinsonLab/Chicken_microbiome), a genome-scale metabolic model of an organism or community that the file does not name. It holds 4 reactions and 3 genes.

1. Ethanol:NADP+ oxidoreductase, EC 1.1.1.2
   NADP + Ethanol ⇌ H+ + NADPH + Acetaldehyde  (cytosol)
   Genes: k141_34538_22_1164 or k141_52922_534_1619

2. Glycerol:NADP+ oxidoreductase, EC 1.1.1.21, 1.1.1.139
   NADP + Glycerol ⇌ H+ + NADPH + D-Glyceraldehyde  (cytosol)
   Genes: k141_16866_693_1427 or k141_34538_22_1164 or k141_52922_534_1619

3. indole-3-ethanol:NADP+ oxidoreductase, EC 1.1.1.2
   NADP + Tryptophol ⇌ H+ + NADPH + Indoleacetaldehyde  (cytosol)
   Genes: k141_34538_22_1164 or k141_52922_534_1619

4. 6-Hydroxyhexanoate:NADP+ oxidoreductase, EC 1.1.1.2
   NADP + 6-Hydroxyhexanoate ⇌ H+ + NADPH + 6-Oxohexanoate  (cytosol)
   Genes: k141_34538_22_1164 or k141_52922_534_1619

Genes: k141_34538_22_1164, k141_52922_534_1619, k141_16866_693_1427